One subsystem of SRR9222296.asm1 (Gibbons-Lab/2021_microbiome_course_data), a genome-scale metabolic model of an organism or community that the file does not name: 10 reactions and 10 genes.
The model file names no subsystems; reactions are grouped by the subsystem or pathway that their identifiers have in BiGG, VMH, KEGG or MetaCyc, so a group may be only a fragment of its pathway.

1. Fumarase, EC 4.2.1.2
   Fumarate + H2O ⇌ L-Malate  (cytosol)
   Genes: k79_37_48 or (k79_37_47 and k79_37_48)
   Rhea 12460, 12461; KEGG R01082; MetaNetX MNXR99705

2. Malate dehydrogenase, EC 1.1.1.299, 1.1.1.37
   L-Malate + NAD+ ⇌ H+ + NADH + Oxaloacetate  (cytosol)
   Genes: k79_22_94 or k79_52_33 or k79_52_73
   Rhea 21432, 21433; KEGG R00342; MetaNetX MNXR101439

3. Citrate synthase, EC 2.3.3.1, 2.3.3.16, 2.3.3.3
   Acetyl-CoA + H2O + Oxaloacetate → Citrate + CoA + H+  (cytosol)
   Genes: k79_89_68
   Rhea 16845, 16846; KEGG R00351; MetaNetX MNXR96920

4. Aconitate hydratase, EC 4.2.1.3
   Citrate ⇌ Isocitrate  (cytosol)
   Genes: k79_89_69
   Rhea 10336, 10337; KEGG R01324; MetaNetX MNXR95384

5. Aconitase (half-reaction B, Isocitrate hydro-lyase), EC 4.2.1.3
   Cis-Aconitate + H2O ⇌ Isocitrate  (cytosol)
   Genes: k79_89_69
   Rhea 22144, 22145; KEGG R01900; MetaNetX MNXR95387

6. Isocitrate dehydrogenase (NADP), EC 1.1.1.42
   Isocitrate + NADP+ ⇌ 2-Oxoglutarate + CO2 + NADPH  (cytosol)
   Genes: k79_89_70
   Rhea 19629, 19630; KEGG R00267; MetaNetX MNXR100781

7. 2-Oxogluterate dehydrogenase, EC 1.2.1.52, 1.2.4.2, 1.8.1.4, 2.3.1.61
   2-Oxoglutarate + CoA + NAD+ → CO2 + NADH + Succinyl-CoA  (cytosol)
   Genes: k79_73_173
   Rhea 27786, 27787; KEGG R08549; MetaNetX MNXR95655

8. Succinyl-CoA synthetase (ADP-forming), EC 6.2.1.5
   ATP + CoA + Succinate ⇌ ADP + Phosphate + Succinyl-CoA  (cytosol)
   Rhea 17661, 17662; KEGG R00405; MetaNetX MNXR104635

9. Aconitase (half-reaction A, Citrate hydro-lyase), EC 4.2.1.3
   Citrate ⇌ Cis-Aconitate + H2O  (cytosol)
   Genes: k79_89_69
   Rhea 10228, 10229; KEGG R01325; MetaNetX MNXR95386

10. Succinate dehydrogenase, EC 1.3.5.1
   FADH2 + Fumarate → FAD + Succinate  (cytosol)
   Genes: k79_123_13
   Rhea 30343, 30344; KEGG R00408; MetaNetX MNXR99636

Subsystem: Citric Acid Cycle